Pathway: Metabolic pathways - Salinivibrio costicola (part 2 of 8)
KEGG pathway scot01100
Organism: Salinivibrio costicola (Prokaryotes > Bacteria > other Gammaproteobacteria > Salinivibrio)
The steps and any description are KEGG's general ones. This genome's genes are matched to them by orthology.

## Citrate cycle (TCA cycle, Krebs cycle) (module M00009, complete in this genome)
10. (S)-Malate <=> Oxaloacetate. (S)-Malate + NAD+ <=> Oxaloacetate + NADH + H+ (R00342, EC 1.1.1.37). Catalysed by malate dehydrogenase: mdh (HBA18_11915).

## Valine/isoleucine biosynthesis, pyruvate => valine / 2-oxobutanoate => isoleucine (module M00019, complete in this genome)
1. Pyruvate <=> (S)-2-Acetolactate. (S)-2-Acetolactate + CO2 <=> 2 Pyruvate (R00226, EC 2.2.1.6). Catalysed by acetolactate synthase I/II/III large subunit: alsS (HBA18_05835), HBA18_11760, HBA18_13285; acetolactate synthase I/III small subunit: ilvN (HBA18_11755); acetolactate synthase II small subunit: ilvM (HBA18_13290).
2. (S)-2-Acetolactate <=> 3-Hydroxy-3-methyl-2-oxobutanoic acid (R05071, EC 1.1.1.86). Catalysed by ketol-acid reductoisomerase: ilvC (HBA18_13140).
3. 3-Hydroxy-3-methyl-2-oxobutanoic acid => (R)-2,3-Dihydroxy-3-methylbutanoate. (R)-2,3-Dihydroxy-3-methylbutanoate + NADP+ <=> 3-Hydroxy-3-methyl-2-oxobutanoic acid + NADPH + H+ (R04440, EC 1.1.1.86). Catalysed by ketol-acid reductoisomerase: ilvC.
  Alternative to steps 2-3: (S)-2-Acetolactate => (R)-2,3-Dihydroxy-3-methylbutanoate. (R)-2,3-Dihydroxy-3-methylbutanoate + NADP+ <=> (S)-2-Acetolactate + NADPH + H+ (R04439, EC 1.1.1.86). Catalysed by ketol-acid reductoisomerase: ilvC.
4. (R)-2,3-Dihydroxy-3-methylbutanoate <=> 3-Methyl-2-oxobutanoic acid. (R)-2,3-Dihydroxy-3-methylbutanoate <=> 3-Methyl-2-oxobutanoic acid + H2O (R04441, EC 4.2.1.9). Catalysed by dihydroxy-acid dehydratase: ilvD (HBA18_13300).
5. 3-Methyl-2-oxobutanoic acid <=> L-Valine. L-Valine + 2-Oxoglutarate <=> 3-Methyl-2-oxobutanoic acid + L-Glutamate (R01214, EC 2.6.1.42). Catalysed by branched-chain amino acid aminotransferase: ilvE (HBA18_13295).
6. New starting compound: 2-Oxobutanoate <=> (S)-2-Aceto-2-hydroxybutanoate. Pyruvate + 2-Oxobutanoate <=> (S)-2-Aceto-2-hydroxybutanoate + CO2 (R08648, EC 2.2.1.6). Catalysed by acetolactate synthase I/II/III large subunit: alsS, HBA18_11760, HBA18_13285; acetolactate synthase I/III small subunit: ilvN; acetolactate synthase II small subunit: ilvM.
7. (S)-2-Aceto-2-hydroxybutanoate <=> (R)-3-Hydroxy-3-methyl-2-oxopentanoate (R05069, EC 1.1.1.86). Catalysed by ketol-acid reductoisomerase: ilvC.
8. (R)-3-Hydroxy-3-methyl-2-oxopentanoate => (R)-2,3-Dihydroxy-3-methylpentanoate. (R)-2,3-Dihydroxy-3-methylpentanoate + NADP+ <=> (R)-3-Hydroxy-3-methyl-2-oxopentanoate + NADPH + H+ (R05068, EC 1.1.1.86). Catalysed by ketol-acid reductoisomerase: ilvC.
9. (R)-2,3-Dihydroxy-3-methylpentanoate <=> (S)-3-Methyl-2-oxopentanoic acid. (R)-2,3-Dihydroxy-3-methylpentanoate <=> (S)-3-Methyl-2-oxopentanoic acid + H2O (R05070, EC 4.2.1.9). Catalysed by dihydroxy-acid dehydratase: ilvD.
10. (S)-3-Methyl-2-oxopentanoic acid <=> L-Isoleucine. L-Isoleucine + 2-Oxoglutarate <=> (S)-3-Methyl-2-oxopentanoic acid + L-Glutamate (R02199, EC 2.6.1.42). Catalysed by branched-chain amino acid aminotransferase: ilvE.

## De novo purine biosynthesis, PRPP + glutamine => IMP (module M00048, complete in this genome)
1. 5-Phospho-alpha-D-ribose 1-diphosphate + L-Glutamine <=> 5-Phosphoribosylamine. 5-Phosphoribosylamine + Diphosphate + L-Glutamate <=> L-Glutamine + 5-Phospho-alpha-D-ribose 1-diphosphate + H2O (R01072, EC 2.4.2.14). Catalysed by amidophosphoribosyltransferase: purF (HBA18_09965).
2. 5-Phosphoribosylamine <=> 5'-Phosphoribosylglycinamide. ATP + 5-Phosphoribosylamine + Glycine <=> ADP + Orthophosphate + 5'-Phosphoribosylglycinamide (R04144, EC 6.3.4.13). Catalysed by phosphoribosylamine---glycine ligase: purD (HBA18_12575).
3. 5'-Phosphoribosylglycinamide <=> 5'-Phosphoribosyl-N-formylglycinamide. 10-Formyltetrahydrofolate + 5'-Phosphoribosylglycinamide <=> Tetrahydrofolate + 5'-Phosphoribosyl-N-formylglycinamide (R04325, EC 2.1.2.2). Catalysed by phosphoribosylglycinamide formyltransferase 1: purN (HBA18_03670).
4. 5'-Phosphoribosyl-N-formylglycinamide <=> 2-(Formamido)-N1-(5'-phosphoribosyl)acetamidine. ATP + 5'-Phosphoribosyl-N-formylglycinamide + L-Glutamine + H2O <=> ADP + Orthophosphate + 2-(Formamido)-N1-(5'-phosphoribosyl)acetamidine + L-Glutamate (R04463, EC 6.3.5.3). Catalysed by phosphoribosylformylglycinamidine synthase: purL (HBA18_10495).
5. 2-(Formamido)-N1-(5'-phosphoribosyl)acetamidine <=> Aminoimidazole ribotide. ATP + 2-(Formamido)-N1-(5'-phosphoribosyl)acetamidine <=> ADP + Orthophosphate + Aminoimidazole ribotide (R04208, EC 6.3.3.1). Catalysed by phosphoribosylformylglycinamidine cyclo-ligase: purM (HBA18_03675).
6. Aminoimidazole ribotide <=> 5-Carboxyamino-1-(5-phospho-D-ribosyl)imidazole. ATP + Aminoimidazole ribotide + HCO3- <=> ADP + Orthophosphate + 5-Carboxyamino-1-(5-phospho-D-ribosyl)imidazole (R07404, EC 6.3.4.18). Catalysed by 5-(carboxyamino)imidazole ribonucleotide synthase: HBA18_13210.
7. 5-Carboxyamino-1-(5-phospho-D-ribosyl)imidazole <=> 1-(5-Phospho-D-ribosyl)-5-amino-4-imidazolecarboxylate (R07405, EC 5.4.99.18). Catalysed by 5-(carboxyamino)imidazole ribonucleotide mutase: purE (HBA18_13205).
8. 1-(5-Phospho-D-ribosyl)-5-amino-4-imidazolecarboxylate <=> 1-(5'-Phosphoribosyl)-5-amino-4-(N-succinocarboxamide)-imidazole. ATP + 1-(5-Phospho-D-ribosyl)-5-amino-4-imidazolecarboxylate + L-Aspartate <=> ADP + Orthophosphate + 1-(5'-Phosphoribosyl)-5-amino-4-(N-succinocarboxamide)-imidazole (R04591, EC 6.3.2.6). Catalysed by phosphoribosylaminoimidazole-succinocarboxamide synthase: purC (HBA18_03955).
9. 1-(5'-Phosphoribosyl)-5-amino-4-(N-succinocarboxamide)-imidazole <=> 1-(5'-Phosphoribosyl)-5-amino-4-imidazolecarboxamide. 1-(5'-Phosphoribosyl)-5-amino-4-(N-succinocarboxamide)-imidazole <=> Fumarate + 1-(5'-Phosphoribosyl)-5-amino-4-imidazolecarboxamide (R04559, EC 4.3.2.2). Catalysed by adenylosuccinate lyase: purB (HBA18_09445).
10. 1-(5'-Phosphoribosyl)-5-amino-4-imidazolecarboxamide <=> 1-(5'-Phosphoribosyl)-5-formamido-4-imidazolecarboxamide. 10-Formyltetrahydrofolate + 1-(5'-Phosphoribosyl)-5-amino-4-imidazolecarboxamide <=> Tetrahydrofolate + 1-(5'-Phosphoribosyl)-5-formamido-4-imidazolecarboxamide (R04560, EC 2.1.2.3). Catalysed by phosphoribosylaminoimidazolecarboxamide formyltransferase / IMP cyclohydrolase: purH (HBA18_12570).
11. 1-(5'-Phosphoribosyl)-5-formamido-4-imidazolecarboxamide <=> IMP. IMP + H2O <=> 1-(5'-Phosphoribosyl)-5-formamido-4-imidazolecarboxamide (R01127, EC 3.5.4.10). Catalysed by phosphoribosylaminoimidazolecarboxamide formyltransferase / IMP cyclohydrolase: purH.

## Heme biosynthesis, plants and bacteria, glutamate => heme (module M00121, complete in this genome)
1. L-Glutamate <=> L-Glutamyl-tRNA(Glu). tRNA(Glu) + L-Glutamate + ATP <=> L-Glutamyl-tRNA(Glu) + Diphosphate + AMP (R05578, EC 6.1.1.17). Catalysed by glutamyl-tRNA synthetase: gltX (HBA18_04040).
2. L-Glutamyl-tRNA(Glu) <=> (S)-4-Amino-5-oxopentanoate. L-Glutamyl-tRNA(Glu) + NADPH + H+ <=> (S)-4-Amino-5-oxopentanoate + tRNA(Glu) + NADP+ (R04109, EC 1.2.1.70). Catalysed by glutamyl-tRNA reductase: hemA (HBA18_04165).
3. (S)-4-Amino-5-oxopentanoate <=> 5-Aminolevulinate. 5-Aminolevulinate <=> (S)-4-Amino-5-oxopentanoate (R02272, EC 5.4.3.8). Catalysed by glutamate-1-semialdehyde 2,1-aminomutase: hemL (HBA18_02660).
4. 5-Aminolevulinate <=> Porphobilinogen. 2 5-Aminolevulinate <=> Porphobilinogen + 2 H2O (R00036, EC 4.2.1.24). Catalysed by porphobilinogen synthase: hemB (HBA18_00240).
5. Porphobilinogen <=> Hydroxymethylbilane. 4 Porphobilinogen + H2O <=> Hydroxymethylbilane + 4 Ammonia (R00084, EC 2.5.1.61). Catalysed by hydroxymethylbilane synthase: hemC (HBA18_13050).
6. Hydroxymethylbilane <=> Uroporphyrinogen III. Hydroxymethylbilane <=> Uroporphyrinogen III + H2O (R03165, EC 4.2.1.75). Catalysed by uroporphyrinogen-III synthase: HBA18_13055.
7. Uroporphyrinogen III <=> Coproporphyrinogen III. Uroporphyrinogen III <=> Coproporphyrinogen III + 4 CO2 (R03197, EC 4.1.1.37). Catalysed by uroporphyrinogen decarboxylase: hemE (HBA18_12610).
8. Coproporphyrinogen III <=> Protoporphyrinogen IX. Coproporphyrinogen III + Oxygen <=> Protoporphyrinogen IX + 2 CO2 + 2 H2O (R03220, EC 1.3.3.3). Catalysed by coproporphyrinogen III oxidase: hemF (HBA18_13200). Alternatively: Coproporphyrinogen III + 2 S-Adenosyl-L-methionine <=> Protoporphyrinogen IX + 2 CO2 + 2 L-Methionine + 2 5'-Deoxyadenosine (R06895, EC 1.3.98.3). Catalysed by oxygen-independent coproporphyrinogen III oxidase: hemN (HBA18_12920).
9. Protoporphyrinogen IX <=> Protoporphyrin. Protoporphyrinogen IX + 3 Quinone <=> Protoporphyrin + 3 Hydroquinone (R09489, EC 1.3.5.3). Catalysed by menaquinone-dependent protoporphyrinogen oxidase: hemG (HBA18_00095).
10. Protoporphyrin <=> Heme. Protoporphyrin + Fe2+ <=> Heme + 2 H+ (R00310, EC 4.98.1.1). Catalysed by protoporphyrin/coproporphyrin ferrochelatase: hemH (HBA18_04840).

## Histidine biosynthesis, PRPP => histidine (module M00026, complete in this genome)
1. 5-Phospho-alpha-D-ribose 1-diphosphate <=> 1-(5-Phospho-D-ribosyl)-ATP. 1-(5-Phospho-D-ribosyl)-ATP + Diphosphate <=> ATP + 5-Phospho-alpha-D-ribose 1-diphosphate (R01071, EC 2.4.2.17). Catalysed by ATP phosphoribosyltransferase: hisG (HBA18_09355).
2. 1-(5-Phospho-D-ribosyl)-ATP <=> Phosphoribosyl-AMP. 1-(5-Phospho-D-ribosyl)-ATP + H2O <=> Phosphoribosyl-AMP + Diphosphate (R04035, EC 3.6.1.31). Catalysed by phosphoribosyl-AMP cyclohydrolase / phosphoribosyl-ATP pyrophosphohydrolase: HBA18_09390.
3. Phosphoribosyl-AMP <=> 5-(5-Phospho-D-ribosylaminoformimino)-1-(5-phosphoribosyl)-imidazole-4-carboxamide. Phosphoribosyl-AMP + H2O <=> 5-(5-Phospho-D-ribosylaminoformimino)-1-(5-phosphoribosyl)-imidazole-4-carboxamide (R04037, EC 3.5.4.19). Catalysed by phosphoribosyl-AMP cyclohydrolase / phosphoribosyl-ATP pyrophosphohydrolase: HBA18_09390.
4. 5-(5-Phospho-D-ribosylaminoformimino)-1-(5-phosphoribosyl)-imidazole-4-carboxamide <=> N-(5'-Phospho-D-1'-ribulosylformimino)-5-amino-1-(5''-phospho-D-ribosyl)-4-imidazolecarboxamide (R04640, EC 5.3.1.16). Catalysed by phosphoribosylformimino-5-aminoimidazole carboxamide ribotide isomerase: hisA (HBA18_09380).
5. N-(5'-Phospho-D-1'-ribulosylformimino)-5-amino-1-(5''-phospho-D-ribosyl)-4-imidazolecarboxamide <=> D-erythro-1-(Imidazol-4-yl)glycerol 3-phosphate. N-(5'-Phospho-D-1'-ribulosylformimino)-5-amino-1-(5''-phospho-D-ribosyl)-4-imidazolecarboxamide + L-Glutamine <=> D-erythro-1-(Imidazol-4-yl)glycerol 3-phosphate + 1-(5'-Phosphoribosyl)-5-amino-4-imidazolecarboxamide + L-Glutamate (R04558, EC 4.3.2.10). Catalysed by imidazole glycerol-phosphate synthase subunit HisF: hisF (HBA18_09385); imidazole glycerol-phosphate synthase subunit HisH: hisH (HBA18_09375).
6. D-erythro-1-(Imidazol-4-yl)glycerol 3-phosphate <=> 3-(Imidazol-4-yl)-2-oxopropyl phosphate. D-erythro-1-(Imidazol-4-yl)glycerol 3-phosphate <=> 3-(Imidazol-4-yl)-2-oxopropyl phosphate + H2O (R03457, EC 4.2.1.19). Catalysed by imidazoleglycerol-phosphate dehydratase / histidinol-phosphatase: hisB (HBA18_09370).
7. 3-(Imidazol-4-yl)-2-oxopropyl phosphate <=> L-Histidinol phosphate. L-Histidinol phosphate + 2-Oxoglutarate <=> 3-(Imidazol-4-yl)-2-oxopropyl phosphate + L-Glutamate (R03243, EC 2.6.1.9). Catalysed by histidinol-phosphate aminotransferase: HBA18_09095, HBA18_09365.
8. L-Histidinol phosphate <=> L-Histidinol. L-Histidinol phosphate + H2O <=> L-Histidinol + Orthophosphate (R03013, EC 3.1.3.15). Catalysed by imidazoleglycerol-phosphate dehydratase / histidinol-phosphatase: hisB.
9. L-Histidinol <=> L-Histidinal. L-Histidinol + NAD+ <=> L-Histidinal + NADH + H+ (R03012, EC 1.1.1.23). Catalysed by histidinol dehydrogenase: hisD (HBA18_09360).
10. L-Histidinal <=> L-Histidine. L-Histidinal + H2O + NAD+ <=> L-Histidine + NADH + H+ (R01163, EC 1.1.1.23). Catalysed by histidinol dehydrogenase: hisD.

## KDO2-lipid A biosynthesis, Raetz pathway, LpxL-LpxM type (module M00060, complete in this genome)
1. UDP-N-acetyl-alpha-D-glucosamine <=> UDP-3-O-(3-hydroxytetradecanoyl)-N-acetylglucosamine. (3R)-3-Hydroxytetradecanoyl-[acyl-carrier protein] + UDP-N-acetyl-alpha-D-glucosamine <=> Acyl-carrier protein + UDP-3-O-(3-hydroxytetradecanoyl)-N-acetylglucosamine (R04567, EC 2.3.1.129). Catalysed by UDP-N-acetylglucosamine acyltransferase: lpxA (HBA18_03485).
2. UDP-3-O-(3-hydroxytetradecanoyl)-N-acetylglucosamine <=> UDP-3-O-(3-hydroxytetradecanoyl)-D-glucosamine. UDP-3-O-(3-hydroxytetradecanoyl)-N-acetylglucosamine + H2O <=> UDP-3-O-(3-hydroxytetradecanoyl)-D-glucosamine + Acetate (R04587, EC 3.5.1.108). Catalysed by UDP-3-O-[3-hydroxymyristoyl] N-acetylglucosamine deacetylase: lpxC (HBA18_02295).
3. UDP-3-O-(3-hydroxytetradecanoyl)-D-glucosamine <=> UDP-2,3-bis(3-hydroxytetradecanoyl)glucosamine. UDP-3-O-(3-hydroxytetradecanoyl)-D-glucosamine + (3R)-3-Hydroxytetradecanoyl-[acyl-carrier protein] <=> UDP-2,3-bis(3-hydroxytetradecanoyl)glucosamine + Acyl-carrier protein (R04550, EC 2.3.1.191). Catalysed by UDP-3-O-[3-hydroxymyristoyl] glucosamine N-acyltransferase: lpxD (HBA18_03475).
4. UDP-2,3-bis(3-hydroxytetradecanoyl)glucosamine <=> Lipid X. UDP-2,3-bis(3-hydroxytetradecanoyl)glucosamine + H2O <=> UMP + Lipid X (R04549, EC 3.6.1.54). Catalysed by UDP-2,3-diacylglucosamine hydrolase: lpxH (HBA18_09340).
5. UDP-2,3-bis(3-hydroxytetradecanoyl)glucosamine + Lipid X <=> Lipid A disaccharide. UDP-2,3-bis(3-hydroxytetradecanoyl)glucosamine + Lipid X <=> UDP + Lipid A disaccharide (R04606, EC 2.4.1.182). Catalysed by lipid-A-disaccharide synthase: lpxB (HBA18_03490).
6. Lipid A disaccharide <=> 2,3,2'3'-Tetrakis(3-hydroxytetradecanoyl)-D-glucosaminyl-1,6-beta-D-glucosamine 1,4'-bisphosphate. ATP + Lipid A disaccharide <=> ADP + 2,3,2'3'-Tetrakis(3-hydroxytetradecanoyl)-D-glucosaminyl-1,6-beta-D-glucosamine 1,4'-bisphosphate (R04657, EC 2.7.1.130). Catalysed by tetraacyldisaccharide 4'-kinase: lpxK (HBA18_07570).
7. 2,3,2'3'-Tetrakis(3-hydroxytetradecanoyl)-D-glucosaminyl-1,6-beta-D-glucosamine 1,4'-bisphosphate <=> 3-Deoxy-D-manno-octulosonyl-lipid IV(A). 2,3,2'3'-Tetrakis(3-hydroxytetradecanoyl)-D-glucosaminyl-1,6-beta-D-glucosamine 1,4'-bisphosphate + CMP-3-deoxy-D-manno-octulosonate <=> 3-Deoxy-D-manno-octulosonyl-lipid IV(A) + CMP (R04658, EC 2.4.99.12). Catalysed by 3-deoxy-D-manno-octulosonic-acid transferase: HBA18_00810.
8. 3-Deoxy-D-manno-octulosonyl-lipid IV(A) <=> KDO2-lipid IVA. 3-Deoxy-D-manno-octulosonyl-lipid IV(A) + CMP-3-deoxy-D-manno-octulosonate <=> KDO2-lipid IVA + CMP (R05074, EC 2.4.99.13). Catalysed by 3-deoxy-D-manno-octulosonic-acid transferase: HBA18_00810.
9. KDO2-lipid IVA <=> Lauroyl-KDO2-lipid IV(A). Dodecanoyl-[acyl-carrier protein] + KDO2-lipid IVA <=> Lauroyl-KDO2-lipid IV(A) + Acyl-carrier protein (R05146, EC 2.3.1.241). Catalysed by Kdo2-lipid IVA lauroyltransferase/acyltransferase: lpxL (HBA18_11660).
10. Lauroyl-KDO2-lipid IV(A) <=> KDO2-lipid A. Tetradecanoyl-[acp] + Lauroyl-KDO2-lipid IV(A) <=> KDO2-lipid A + Acyl-carrier protein (R05075, EC 2.3.1.243). Catalysed by lauroyl-Kdo2-lipid IVA myristoyltransferase: HBA18_00850.

## Lysine biosynthesis, succinyl-DAP pathway, aspartate => lysine (module M00016, complete in this genome)
1. L-Aspartate <=> 4-Phospho-L-aspartate. ATP + L-Aspartate <=> ADP + 4-Phospho-L-aspartate (R00480, EC 2.7.2.4). Catalysed by aspartate kinase: lysC (HBA18_01555), HBA18_16500; bifunctional aspartokinase / homoserine dehydrogenase 1: thrA (HBA18_02750); bifunctional aspartokinase / homoserine dehydrogenase 2: HBA18_01025.
2. 4-Phospho-L-aspartate <=> L-Aspartate 4-semialdehyde. L-Aspartate 4-semialdehyde + Orthophosphate + NADP+ <=> 4-Phospho-L-aspartate + NADPH + H+ (R02291, EC 1.2.1.11). Catalysed by aspartate-semialdehyde dehydrogenase: asd (HBA18_09600), HBA18_10000.
3. L-Aspartate 4-semialdehyde <=> (2S,4S)-4-Hydroxy-2,3,4,5-tetrahydrodipicolinate. L-Aspartate 4-semialdehyde + Pyruvate <=> (2S,4S)-4-Hydroxy-2,3,4,5-tetrahydrodipicolinate + H2O (R10147, EC 4.3.3.7). Catalysed by 4-hydroxy-tetrahydrodipicolinate synthase: dapA (HBA18_03945).
4. (2S,4S)-4-Hydroxy-2,3,4,5-tetrahydrodipicolinate <=> 2,3,4,5-Tetrahydrodipicolinate. 2,3,4,5-Tetrahydrodipicolinate + NAD+ + H2O <=> (2S,4S)-4-Hydroxy-2,3,4,5-tetrahydrodipicolinate + NADH + H+ (R04198, EC 1.17.1.8). Catalysed by 4-hydroxy-tetrahydrodipicolinate reductase: dapB (HBA18_11215). Alternatively: 2,3,4,5-Tetrahydrodipicolinate + NADP+ + H2O <=> (2S,4S)-4-Hydroxy-2,3,4,5-tetrahydrodipicolinate + NADPH + H+ (R04199, EC 1.17.1.8). Catalysed by 4-hydroxy-tetrahydrodipicolinate reductase: dapB.
5. 2,3,4,5-Tetrahydrodipicolinate <=> N-Succinyl-2-L-amino-6-oxoheptanedioate. Succinyl-CoA + 2,3,4,5-Tetrahydrodipicolinate + H2O <=> CoA + N-Succinyl-2-L-amino-6-oxoheptanedioate (R04365, EC 2.3.1.117). Catalysed by 2,3,4,5-tetrahydropyridine-2,6-dicarboxylate N-succinyltransferase: dapD (HBA18_03205).
6. N-Succinyl-2-L-amino-6-oxoheptanedioate <=> N-Succinyl-LL-2,6-diaminoheptanedioate. N-Succinyl-LL-2,6-diaminoheptanedioate + 2-Oxoglutarate <=> N-Succinyl-2-L-amino-6-oxoheptanedioate + L-Glutamate (R04475, EC 2.6.1.17). Catalysed by acetylornithine/N-succinyldiaminopimelate aminotransferase: HBA18_01175.
7. N-Succinyl-LL-2,6-diaminoheptanedioate <=> LL-2,6-Diaminoheptanedioate. N-Succinyl-LL-2,6-diaminoheptanedioate + H2O <=> Succinate + LL-2,6-Diaminoheptanedioate (R02734, EC 3.5.1.18). Catalysed by succinyl-diaminopimelate desuccinylase: dapE (HBA18_03970).
8. LL-2,6-Diaminoheptanedioate <=> meso-2,6-Diaminoheptanedioate (R02735, EC 5.1.1.7). Catalysed by diaminopimelate epimerase: dapF (HBA18_13030).
9. meso-2,6-Diaminoheptanedioate <=> L-Lysine. meso-2,6-Diaminoheptanedioate <=> L-Lysine + CO2 (R00451, EC 4.1.1.20). Catalysed by diaminopimelate decarboxylase: lysA (HBA18_13035).

## Methionine biosynthesis, aspartate => homoserine => methionine (module M00017, complete in this genome)
1. L-Aspartate <=> 4-Phospho-L-aspartate. Reaction R00480 (lysC, HBA18_16500, thrA, HBA18_01025), as in step 1 of module M00016.
2. 4-Phospho-L-aspartate <=> L-Aspartate 4-semialdehyde. Reaction R02291 (asd, HBA18_10000), as in step 2 of module M00016.
3. L-Aspartate 4-semialdehyde <=> L-Homoserine. L-Homoserine + NAD+ <=> L-Aspartate 4-semialdehyde + NADH + H+ (R01773, EC 1.1.1.3). Catalysed by bifunctional aspartokinase / homoserine dehydrogenase 1: thrA; bifunctional aspartokinase / homoserine dehydrogenase 2: HBA18_01025. Alternatively: L-Homoserine + NADP+ <=> L-Aspartate 4-semialdehyde + NADPH + H+ (R01775, EC 1.1.1.3). Catalysed by bifunctional aspartokinase / homoserine dehydrogenase 1: thrA; bifunctional aspartokinase / homoserine dehydrogenase 2: HBA18_01025.
4. L-Homoserine <=> O-Succinyl-L-homoserine. Succinyl-CoA + L-Homoserine <=> CoA + O-Succinyl-L-homoserine (R01777, EC 2.3.1.46). Catalysed by homoserine O-succinyltransferase/O-acetyltransferase: metA (HBA18_01540).
5. O-Succinyl-L-homoserine <=> L-Cystathionine. O-Succinyl-L-homoserine + L-Cysteine <=> L-Cystathionine + Succinate (R03260, EC 2.5.1.48). Catalysed by cystathionine gamma-synthase: metB (HBA18_01020).
6. From the product of step 3: L-Homoserine <=> O-Phospho-L-homoserine. ATP + L-Homoserine <=> ADP + O-Phospho-L-homoserine (R01771, EC 2.7.1.39). Catalysed by homoserine kinase: thrB (HBA18_02755); homoserine kinase type II: HBA18_06735.
7. O-Phospho-L-homoserine <=> L-Cystathionine. Reaction R13363. No gene is listed for this step.
8. L-Cystathionine <=> L-Homocysteine. L-Cystathionine + H2O <=> L-Homocysteine + Ammonia + Pyruvate (R01286, EC 4.4.1.13). Catalysed by cysteine-S-conjugate beta-lyase: metC (HBA18_16455).
9. L-Homocysteine <=> L-Methionine. 5-Methyltetrahydrofolate + L-Homocysteine <=> Tetrahydrofolate + L-Methionine (R00946, EC 2.1.1.13). Catalysed by 5-methyltetrahydrofolate--homocysteine methyltransferase: metH (HBA18_01550). Alternatively: 5-Methyltetrahydropteroyltri-L-glutamate + L-Homocysteine <=> Tetrahydropteroyltri-L-glutamate + L-Methionine (R04405, EC 2.1.1.14). Catalysed by 5-methyltetrahydropteroyltriglutamate--homocysteine methyltransferase: metE (HBA18_11120).

## Pimeloyl-ACP biosynthesis, BioC-BioH pathway, malonyl-ACP => pimeloyl-ACP (module M00572, complete in this genome)
1. Malonyl-[acyl-carrier protein] <=> Malonyl-[acp] methyl ester. S-Adenosyl-L-methionine + Malonyl-[acyl-carrier protein] <=> S-Adenosyl-L-homocysteine + Malonyl-[acp] methyl ester (R09543, EC 2.1.1.197). Catalysed by malonyl-CoA O-methyltransferase: bioC (HBA18_07840).
2. Malonyl-[acp] methyl ester <=> 3-Ketoglutaryl-[acp] methyl ester. Malonyl-[acp] methyl ester + Malonyl-[acyl-carrier protein] <=> 3-Ketoglutaryl-[acp] methyl ester + CO2 + Acyl-carrier protein (R10115, EC 2.3.1.179, 2.3.1.41). Catalysed by 3-oxoacyl-[acyl-carrier-protein] synthase I: fabB; 3-oxoacyl-[acyl-carrier-protein] synthase II: fabF.
3. 3-Ketoglutaryl-[acp] methyl ester <=> 3-Hydroxyglutaryl-[acp] methyl ester. 3-Ketoglutaryl-[acp] methyl ester + NADPH + H+ <=> 3-Hydroxyglutaryl-[acp] methyl ester + NADP+ (R10116, EC 1.1.1.100). Catalysed by 3-oxoacyl-[acyl-carrier protein] reductase: fabG.
4. 3-Hydroxyglutaryl-[acp] methyl ester <=> Enoylglutaryl-[acp] methyl ester. 3-Hydroxyglutaryl-[acp] methyl ester <=> Enoylglutaryl-[acp] methyl ester + H2O (R10117, EC 4.2.1.59). Catalysed by 3-hydroxyacyl-[acyl-carrier-protein] dehydratase: fabZ.
5. Enoylglutaryl-[acp] methyl ester <=> Glutaryl-[acp] methyl ester. Enoylglutaryl-[acp] methyl ester + NADPH + H+ <=> Glutaryl-[acp] methyl ester + NADP+ (R10118, EC 1.3.1.10). Catalysed by enoyl-[acyl-carrier protein] reductase I: fabI.
6. Glutaryl-[acp] methyl ester <=> 3-Ketopimeloyl-[acp] methyl ester. Glutaryl-[acp] methyl ester + Malonyl-[acyl-carrier protein] <=> 3-Ketopimeloyl-[acp] methyl ester + CO2 + Acyl-carrier protein (R10119, EC 2.3.1.179, 2.3.1.41). Catalysed by 3-oxoacyl-[acyl-carrier-protein] synthase I: fabB; 3-oxoacyl-[acyl-carrier-protein] synthase II: fabF.
7. 3-Ketopimeloyl-[acp] methyl ester <=> 3-Hydroxypimeloyl-[acp] methyl ester. 3-Ketopimeloyl-[acp] methyl ester + NADPH + H+ <=> 3-Hydroxypimeloyl-[acp] methyl ester + NADP+ (R10120, EC 1.1.1.100). Catalysed by 3-oxoacyl-[acyl-carrier protein] reductase: fabG.
8. 3-Hydroxypimeloyl-[acp] methyl ester <=> Enoylpimeloyl-[acp] methyl ester. 3-Hydroxypimeloyl-[acp] methyl ester <=> Enoylpimeloyl-[acp] methyl ester + H2O (R10121, EC 4.2.1.59). Catalysed by 3-hydroxyacyl-[acyl-carrier-protein] dehydratase: fabZ.
9. Enoylpimeloyl-[acp] methyl ester <=> Pimeloyl-[acyl-carrier protein] methyl ester. Enoylpimeloyl-[acp] methyl ester + NADPH + H+ <=> Pimeloyl-[acyl-carrier protein] methyl ester + NADP+ (R10122, EC 1.3.1.10). Catalysed by enoyl-[acyl-carrier protein] reductase I: fabI.
10. Pimeloyl-[acyl-carrier protein] methyl ester <=> Pimeloyl-[acyl-carrier protein]. Pimeloyl-[acyl-carrier protein] methyl ester + H2O <=> Pimeloyl-[acyl-carrier protein] + Methanol (R09725, EC 3.1.1.85). Catalysed by pimeloyl-[acyl-carrier protein] methyl ester esterase: bioH (HBA18_00550).

## Menaquinone biosynthesis, chorismate (+ polyprenyl-PP) => menaquinol (module M00116, complete in this genome)
1. Chorismate <=> Isochorismate (R01717, EC 5.4.4.2). Catalysed by menaquinone-specific isochorismate synthase: HBA18_09870.
2. Isochorismate <=> 2-Succinyl-5-enolpyruvyl-6-hydroxy-3-cyclohexene-1-carboxylate. Isochorismate + 2-Oxoglutarate <=> 2-Succinyl-5-enolpyruvyl-6-hydroxy-3-cyclohexene-1-carboxylate + CO2 (R08165, EC 2.2.1.9). Catalysed by 2-succinyl-5-enolpyruvyl-6-hydroxy-3-cyclohexene-1-carboxylate synthase: HBA18_09865.
3. 2-Succinyl-5-enolpyruvyl-6-hydroxy-3-cyclohexene-1-carboxylate <=> (1R,6R)-6-Hydroxy-2-succinylcyclohexa-2,4-diene-1-carboxylate. 2-Succinyl-5-enolpyruvyl-6-hydroxy-3-cyclohexene-1-carboxylate <=> (1R,6R)-6-Hydroxy-2-succinylcyclohexa-2,4-diene-1-carboxylate + Pyruvate (R08166, EC 4.2.99.20). Catalysed by 2-succinyl-6-hydroxy-2,4-cyclohexadiene-1-carboxylate synthase: menH (HBA18_09860).
4. (1R,6R)-6-Hydroxy-2-succinylcyclohexa-2,4-diene-1-carboxylate <=> 2-Succinylbenzoate. 2-Succinylbenzoate + H2O <=> (1R,6R)-6-Hydroxy-2-succinylcyclohexa-2,4-diene-1-carboxylate (R04031, EC 4.2.1.113). Catalysed by o-succinylbenzoate synthase: menC (HBA18_09850).
5. 2-Succinylbenzoate <=> 2-Succinylbenzoyl-CoA. ATP + 2-Succinylbenzoate + CoA <=> AMP + Diphosphate + 2-Succinylbenzoyl-CoA (R04030, EC 6.2.1.26). Catalysed by o-succinylbenzoate---CoA ligase: HBA18_09845.
6. 2-Succinylbenzoyl-CoA <=> 1,4-Dihydroxy-2-naphthoyl-CoA. 2-Succinylbenzoyl-CoA <=> 1,4-Dihydroxy-2-naphthoyl-CoA + H2O (R07263, EC 4.1.3.36). Catalysed by naphthoate synthase: menB (HBA18_09855).
7. 1,4-Dihydroxy-2-naphthoyl-CoA <=> 1,4-Dihydroxy-2-naphthoate. 1,4-Dihydroxy-2-naphthoyl-CoA + H2O <=> 1,4-Dihydroxy-2-naphthoate + CoA (R07262, EC 3.1.2.28). Catalysed by 1,4-dihydroxy-2-naphthoyl-CoA hydrolase: HBA18_13890.
8. 1,4-Dihydroxy-2-naphthoate + all-trans-Polyprenyl diphosphate <=> Demethylmenaquinol. all-trans-Polyprenyl diphosphate + 1,4-Dihydroxy-2-naphthoate <=> Demethylmenaquinol + Diphosphate + CO2 (R10757, EC 2.5.1.74). Catalysed by 1,4-dihydroxy-2-naphthoate polyprenyltransferase: HBA18_00975.
9. Demethylmenaquinol <=> Menaquinol. Demethylmenaquinol + S-Adenosyl-L-methionine <=> Menaquinol + S-Adenosyl-L-homocysteine (R09736, EC 2.1.1.163). Catalysed by demethylmenaquinone methyltransferase / 2-methoxy-6-polyprenyl-1,4-benzoquinol methylase: ubiE (HBA18_00205).

## Ubiquinone biosynthesis, prokaryotes, chorismate (+ polyprenyl-PP) => ubiquinol (module M00117, complete in this genome)
1. Chorismate <=> 4-Hydroxybenzoate. 4-Hydroxybenzoate + Pyruvate <=> Chorismate (R01302, EC 4.1.3.40). Catalysed by chorismate lyase: HBA18_00460.
2. 4-Hydroxybenzoate + all-trans-Polyprenyl diphosphate <=> 4-Hydroxy-3-polyprenylbenzoate. all-trans-Polyprenyl diphosphate + 4-Hydroxybenzoate <=> 4-Hydroxy-3-polyprenylbenzoate + Diphosphate (R05000, EC 2.5.1.39). Catalysed by 4-hydroxybenzoate polyprenyltransferase: ubiA (HBA18_00465).
3. 4-Hydroxy-3-polyprenylbenzoate <=> 2-Polyprenylphenol. 2-Polyprenylphenol + CO2 <=> 4-Hydroxy-3-polyprenylbenzoate (R04985, EC 4.1.1.98). Catalysed by 4-hydroxy-3-polyprenylbenzoate decarboxylase: ubiD (HBA18_00305); flavin prenyltransferase: HBA18_11935.
4. 2-Polyprenylphenol <=> 2-Polyprenyl-6-hydroxyphenol. 2-Polyprenylphenol + NADPH + H+ + Oxygen <=> 2-Polyprenyl-6-hydroxyphenol + NADP+ + H2O (R08768, EC 1.14.13.240). Catalysed by 2-polyprenylphenol 6-hydroxylase: HBA18_02825.
5. 2-Polyprenyl-6-hydroxyphenol <=> 2-Polyprenyl-6-methoxyphenol. 2-Polyprenyl-6-hydroxyphenol + S-Adenosyl-L-methionine <=> 2-Polyprenyl-6-methoxyphenol + S-Adenosyl-L-homocysteine (R08769, EC 2.1.1.222). Catalysed by 2-polyprenyl-6-hydroxyphenyl methylase / 3-demethylubiquinone-9 3-methyltransferase: ubiG (HBA18_05285).
6. 2-Polyprenyl-6-methoxyphenol <=> 2-Methoxy-6-all-trans-polyprenyl-1,4-benzoquinol. 2-Polyprenyl-6-methoxyphenol + Oxygen <=> 2-Methoxy-6-all-trans-polyprenyl-1,4-benzoquinol + H2O (R12658, EC 1.14.13.-). Catalysed by 2-octaprenyl-6-methoxyphenol hydroxylase: ubiH (HBA18_02820).
7. 2-Methoxy-6-all-trans-polyprenyl-1,4-benzoquinol <=> 5-Methoxy-2-methyl-3-(all-trans-polyprenyl)benzene-1,4-diol. S-Adenosyl-L-methionine + 2-Methoxy-6-all-trans-polyprenyl-1,4-benzoquinol <=> S-Adenosyl-L-homocysteine + 5-Methoxy-2-methyl-3-(all-trans-polyprenyl)benzene-1,4-diol (R09737, EC 2.1.1.201). Catalysed by demethylmenaquinone methyltransferase / 2-methoxy-6-polyprenyl-1,4-benzoquinol methylase: ubiE.
8. 5-Methoxy-2-methyl-3-(all-trans-polyprenyl)benzene-1,4-diol <=> 3-Demethylubiquinol. 5-Methoxy-2-methyl-3-(all-trans-polyprenyl)benzene-1,4-diol + Reduced acceptor + Oxygen <=> 3-Demethylubiquinol + Acceptor + H2O (R12067, EC 1.14.99.60). Catalysed by 3-demethoxyubiquinol 3-hydroxylase: HBA18_04085.
9. 3-Demethylubiquinol <=> Ubiquinol. S-Adenosyl-L-methionine + 3-Demethylubiquinol <=> S-Adenosyl-L-homocysteine + Ubiquinol (R12657, EC 2.1.1.64). Catalysed by 2-polyprenyl-6-hydroxyphenyl methylase / 3-demethylubiquinone-9 3-methyltransferase: ubiG.

## C5 isoprenoid biosynthesis, non-mevalonate pathway (module M00096, complete in this genome)
1. D-Glyceraldehyde 3-phosphate + Pyruvate <=> 1-Deoxy-D-xylulose 5-phosphate. Pyruvate + D-Glyceraldehyde 3-phosphate <=> 1-Deoxy-D-xylulose 5-phosphate + CO2 (R05636, EC 2.2.1.7). Catalysed by 1-deoxy-D-xylulose-5-phosphate synthase: dxs (HBA18_03690).
2. 1-Deoxy-D-xylulose 5-phosphate <=> 2-C-Methyl-D-erythritol 4-phosphate. 2-C-Methyl-D-erythritol 4-phosphate + NADP+ <=> 1-Deoxy-D-xylulose 5-phosphate + NADPH + H+ (R05688, EC 1.1.1.267). Catalysed by 1-deoxy-D-xylulose-5-phosphate reductoisomerase: ispC (HBA18_03455).
